# Cardiolipin Biosynthesis CL(14:0/21:0/a-21:0/22:0) (SMP0202459)

Organism: Homo sapiens
Category: Metabolic

## Summary
Cardiolipin (CL) is an important component of the inner mitochondrial membrane where it constitutes about 20% of the total lipid composition. It is essential for the optimal function of numerous enzymes that are involved in mitochondrial energy metabolism (Wikipedia). Cardiolipin biosynthesis occurs mainly in the mitochondria, but there also exists an alternative synthesis route for CDP-diacylglycerol that takes place in the endoplasmic reticulum. This second route may supplement this pathway. All membrane-localized enzymes are coloured dark green in the image. First, dihydroxyacetone phosphate (or glycerone phosphate) from glycolysis is used by the cytosolic enzyme glycerol-3-phosphate dehydrogenase [NAD(+)] to synthesize sn-glycerol 3-phosphate. Second, the mitochondrial outer membrane enzyme glycerol-3-phosphate acyltransferase esterifies an acyl-group to the sn-1 position of sn-glycerol 3-phosphate to form 1-acyl-sn-glycerol 3-phosphate (lysophosphatidic acid or LPA). Third, the enzyme 1-acyl-sn-glycerol-3-phosphate acyltransferase converts LPA into phosphatidic acid (PA or 1,2-diacyl-sn-glycerol 3-phosphate) by esterifying an acyl-group to the sn-2 position of the glycerol backbone. PA is then transferred to the inner mitochondrial membrane to continue cardiolipin synthesis. Fourth, magnesium-dependent phosphatidate cytidylyltransferase catalyzes the conversion of PA into CDP-diacylglycerol. Fifth, CDP-diacylglycerol--glycerol-3-phosphate 3-phosphatidyltransferase synthesizes phosphatidylglycerophosphate (PGP). Sixth, phosphatidylglycerophosphatase and protein-tyrosine phosphatase dephosphorylates PGP to form phosphatidylglycerol (PG). Last, cardiolipin synthase catalyzes the synthesis of cardiolipin by transferring a phosphatidyl group from a second CDP-diacylglycerol to PG. It requires a divalent metal cation cofactor.

## References
PMID 16678169, PMID 21173190, PMID 22409430, PMID 18238778, PMID 16460752, PMID 24549054, PMID 7772607, PMID 14702039, PMID 17974005